Valine, leucine and isoleucine biosynthesis in Candidatus Endolissoclinum faulkneri L5
Subsystem of KBase model GCF_000510265.1, a genome-scale metabolic model of Candidatus Endolissoclinum faulkneri L5. It holds 3 reactions and 1 gene.
The model file names no subsystems; reactions are grouped by the subsystem or pathway that their identifiers have in BiGG, VMH, KEGG or MetaCyc, so a group may be only a fragment of its pathway.

- Pyruvate + L-Valine <-> L-Alanine + 3-Methyl-2-oxobutanoate in the cytosol. L-Valine:pyruvate aminotransferase (EC 2.6.1.66), encoded by P856_RS01345. KEGG R01215.
- H2O + Acetyl-CoA + 3-Methyl-2-oxobutanoate -> CoA + H+ + 2-Isopropylmalate in the cytosol. acetyl-CoA:3-methyl-2-oxobutanoate C-acetyltransferase (thioester-hydrolysing, carboxymethyl-forming) (EC 2.3.3.13, 4.1.3.12), no gene assigned. KEGG R01213.
- 2,3-Dihydroxy-3-methylvalerate -> H2O + 3MOP in the cytosol. (R)-2,3-Dihydroxy-3-methylpentanoate hydro-lyase (EC 4.2.1.9), no gene assigned. KEGG R05070.